Pathway: Metabolic pathways - Shewanella sp. JNE2 (part 1 of 8)
KEGG pathway shej01100
Organism: Shewanella sp. JNE2 (Prokaryotes > Bacteria > other Gammaproteobacteria > Shewanella)
Genes are placed on KEGG's reference pathway by orthology. The organism may not use every step.
Class: Pathway map

[Fatty acid biosynthesis, elongation (module M00083, complete in this genome)]
(1) Acetyl-[acyl-carrier protein] + Malonyl-[acyl-carrier protein] <=> Acetoacetyl-[acp]. Acetyl-[acyl-carrier protein] + Malonyl-[acyl-carrier protein] <=> Acetoacetyl-[acp] + CO2 + Acyl-carrier protein (R04355, EC 2.3.1.179, 2.3.1.41). Catalysed by 3-oxoacyl-[acyl-carrier-protein] synthase I: MZ182_01460, fabB (MZ182_12285); 3-oxoacyl-[acyl-carrier-protein] synthase II: MZ182_01445, fabF (MZ182_07785), fabF (MZ182_15775).
(2) Acetoacetyl-[acp] <=> (3R)-3-Hydroxybutanoyl-[acyl-carrier protein]. (3R)-3-Hydroxybutanoyl-[acyl-carrier protein] + NADP+ <=> Acetoacetyl-[acp] + NADPH + H+ (R04533, EC 1.1.1.100). Catalysed by 3-oxoacyl-[acyl-carrier protein] reductase: MZ182_01450, MZ182_06710, fabG (MZ182_07775).
(3) (3R)-3-Hydroxybutanoyl-[acyl-carrier protein] <=> But-2-enoyl-[acyl-carrier protein]. (3R)-3-Hydroxybutanoyl-[acyl-carrier protein] <=> But-2-enoyl-[acyl-carrier protein] + H2O (R04428, EC 4.2.1.59). Catalysed by 3-hydroxyacyl-[acyl-carrier protein] dehydratase / trans-2-decenoyl-[acyl-carrier protein] isomerase: fabA (MZ182_08115); 3-hydroxyacyl-[acyl-carrier-protein] dehydratase: fabZ (MZ182_06500).
(4) But-2-enoyl-[acyl-carrier protein] <=> Butyryl-[acp]. Butyryl-[acp] + NAD+ <=> But-2-enoyl-[acyl-carrier protein] + NADH + H+ (R04429, EC 1.3.1.9). Catalysed by enoyl-[acyl-carrier protein] reductase / trans-2-enoyl-CoA reductase (NAD+): MZ182_07250.
(5) Butyryl-[acp] + Malonyl-[acyl-carrier protein] <=> 3-Oxohexanoyl-[acp]. Butyryl-[acp] + Malonyl-[acyl-carrier protein] <=> 3-Oxohexanoyl-[acp] + CO2 + Acyl-carrier protein (R04952, EC 2.3.1.179, 2.3.1.41). Catalysed by 3-oxoacyl-[acyl-carrier-protein] synthase I: MZ182_01460, fabB; 3-oxoacyl-[acyl-carrier-protein] synthase II: MZ182_01445, fabF.
(6) 3-Oxohexanoyl-[acp] <=> (3R)-3-Hydroxyhexanoyl-[acyl-carrier protein]. (3R)-3-Hydroxyhexanoyl-[acyl-carrier protein] + NADP+ <=> 3-Oxohexanoyl-[acp] + NADPH + H+ (R04953, EC 1.1.1.100). Catalysed by 3-oxoacyl-[acyl-carrier protein] reductase: MZ182_01450, MZ182_06710, fabG.
(7) (3R)-3-Hydroxyhexanoyl-[acyl-carrier protein] <=> trans-Hex-2-enoyl-[acp]. (3R)-3-Hydroxyhexanoyl-[acyl-carrier protein] <=> trans-Hex-2-enoyl-[acp] + H2O (R04954, EC 4.2.1.59). Catalysed by 3-hydroxyacyl-[acyl-carrier protein] dehydratase / trans-2-decenoyl-[acyl-carrier protein] isomerase: fabA; 3-hydroxyacyl-[acyl-carrier-protein] dehydratase: fabZ.
(8) trans-Hex-2-enoyl-[acp] <=> Hexanoyl-[acp]. Hexanoyl-[acp] + NAD+ <=> trans-Hex-2-enoyl-[acp] + NADH + H+ (R04955, EC 1.3.1.9). Catalysed by enoyl-[acyl-carrier protein] reductase / trans-2-enoyl-CoA reductase (NAD+): MZ182_07250.
(9) Hexanoyl-[acp] + Malonyl-[acyl-carrier protein] <=> 3-Oxooctanoyl-[acp]. Hexanoyl-[acp] + Malonyl-[acyl-carrier protein] <=> 3-Oxooctanoyl-[acp] + CO2 + Acyl-carrier protein (R04957, EC 2.3.1.179, 2.3.1.41). Catalysed by 3-oxoacyl-[acyl-carrier-protein] synthase I: MZ182_01460, fabB; 3-oxoacyl-[acyl-carrier-protein] synthase II: MZ182_01445, fabF.
(10) 3-Oxooctanoyl-[acp] <=> (3R)-3-Hydroxyoctanoyl-[acyl-carrier protein]. (3R)-3-Hydroxyoctanoyl-[acyl-carrier protein] + NADP+ <=> 3-Oxooctanoyl-[acp] + NADPH + H+ (R04536, EC 1.1.1.100). Catalysed by 3-oxoacyl-[acyl-carrier protein] reductase: MZ182_01450, MZ182_06710, fabG.
(11) (3R)-3-Hydroxyoctanoyl-[acyl-carrier protein] <=> trans-Oct-2-enoyl-[acp]. (3R)-3-Hydroxyoctanoyl-[acyl-carrier protein] <=> trans-Oct-2-enoyl-[acp] + H2O (R04537, EC 4.2.1.59). Catalysed by 3-hydroxyacyl-[acyl-carrier protein] dehydratase / trans-2-decenoyl-[acyl-carrier protein] isomerase: fabA; 3-hydroxyacyl-[acyl-carrier-protein] dehydratase: fabZ.
(12) trans-Oct-2-enoyl-[acp] <=> Octanoyl-[acp]. Octanoyl-[acp] + NAD+ <=> trans-Oct-2-enoyl-[acp] + NADH + H+ (R04958, EC 1.3.1.9). Catalysed by enoyl-[acyl-carrier protein] reductase / trans-2-enoyl-CoA reductase (NAD+): MZ182_07250.
(13) Octanoyl-[acp] + Malonyl-[acyl-carrier protein] <=> 3-Oxodecanoyl-[acp]. Octanoyl-[acp] + Malonyl-[acyl-carrier protein] <=> 3-Oxodecanoyl-[acp] + CO2 + Acyl-carrier protein (R04960, EC 2.3.1.179, 2.3.1.41). Catalysed by 3-oxoacyl-[acyl-carrier-protein] synthase I: MZ182_01460, fabB; 3-oxoacyl-[acyl-carrier-protein] synthase II: MZ182_01445, fabF.
(14) 3-Oxodecanoyl-[acp] <=> (3R)-3-Hydroxydecanoyl-[acyl-carrier protein]. (3R)-3-Hydroxydecanoyl-[acyl-carrier protein] + NADP+ <=> 3-Oxodecanoyl-[acp] + NADPH (R04534, EC 1.1.1.100). Catalysed by 3-oxoacyl-[acyl-carrier protein] reductase: MZ182_01450, MZ182_06710, fabG.
(15) (3R)-3-Hydroxydecanoyl-[acyl-carrier protein] <=> trans-Dec-2-enoyl-[acp]. (3R)-3-Hydroxydecanoyl-[acyl-carrier protein] <=> trans-Dec-2-enoyl-[acp] + H2O (R04535, EC 4.2.1.59). Catalysed by 3-hydroxyacyl-[acyl-carrier protein] dehydratase / trans-2-decenoyl-[acyl-carrier protein] isomerase: fabA; 3-hydroxyacyl-[acyl-carrier-protein] dehydratase: fabZ.
(16) trans-Dec-2-enoyl-[acp] <=> Decanoyl-[acp]. Decanoyl-[acp] + NAD+ <=> trans-Dec-2-enoyl-[acp] + NADH + H+ (R04961, EC 1.3.1.9). Catalysed by enoyl-[acyl-carrier protein] reductase / trans-2-enoyl-CoA reductase (NAD+): MZ182_07250.
(17) Decanoyl-[acp] + Malonyl-[acyl-carrier protein] <=> 3-Oxododecanoyl-[acp]. Decanoyl-[acp] + Malonyl-[acyl-carrier protein] <=> 3-Oxododecanoyl-[acp] + CO2 + Acyl-carrier protein (R04963, EC 2.3.1.179, 2.3.1.41). Catalysed by 3-oxoacyl-[acyl-carrier-protein] synthase I: MZ182_01460, fabB; 3-oxoacyl-[acyl-carrier-protein] synthase II: MZ182_01445, fabF.
(18) 3-Oxododecanoyl-[acp] <=> (3R)-3-Hydroxydodecanoyl-[acyl-carrier protein]. (3R)-3-Hydroxydodecanoyl-[acyl-carrier protein] + NADP+ <=> 3-Oxododecanoyl-[acp] + NADPH + H+ (R04964, EC 1.1.1.100). Catalysed by 3-oxoacyl-[acyl-carrier protein] reductase: MZ182_01450, MZ182_06710, fabG.
(19) (3R)-3-Hydroxydodecanoyl-[acyl-carrier protein] <=> trans-Dodec-2-enoyl-[acp]. (3R)-3-Hydroxydodecanoyl-[acyl-carrier protein] <=> trans-Dodec-2-enoyl-[acp] + H2O (R04965, EC 4.2.1.59). Catalysed by 3-hydroxyacyl-[acyl-carrier protein] dehydratase / trans-2-decenoyl-[acyl-carrier protein] isomerase: fabA; 3-hydroxyacyl-[acyl-carrier-protein] dehydratase: fabZ.
(20) trans-Dodec-2-enoyl-[acp] <=> Dodecanoyl-[acyl-carrier protein]. Dodecanoyl-[acyl-carrier protein] + NAD+ <=> trans-Dodec-2-enoyl-[acp] + NADH + H+ (R04724, EC 1.3.1.9). Catalysed by enoyl-[acyl-carrier protein] reductase / trans-2-enoyl-CoA reductase (NAD+): MZ182_07250.
(21) Dodecanoyl-[acyl-carrier protein] + Malonyl-[acyl-carrier protein] <=> 3-Oxotetradecanoyl-[acp]. Dodecanoyl-[acyl-carrier protein] + Malonyl-[acyl-carrier protein] <=> 3-Oxotetradecanoyl-[acp] + CO2 + Acyl-carrier protein (R04726, EC 2.3.1.179, 2.3.1.41). Catalysed by 3-oxoacyl-[acyl-carrier-protein] synthase I: MZ182_01460, fabB; 3-oxoacyl-[acyl-carrier-protein] synthase II: MZ182_01445, fabF.
(22) 3-Oxotetradecanoyl-[acp] <=> (3R)-3-Hydroxytetradecanoyl-[acyl-carrier protein]. (3R)-3-Hydroxytetradecanoyl-[acyl-carrier protein] + NADP+ <=> 3-Oxotetradecanoyl-[acp] + NADPH + H+ (R04566, EC 1.1.1.100). Catalysed by 3-oxoacyl-[acyl-carrier protein] reductase: MZ182_01450, MZ182_06710, fabG.
(23) (3R)-3-Hydroxytetradecanoyl-[acyl-carrier protein] <=> trans-Tetradec-2-enoyl-[acp]. (3R)-3-Hydroxytetradecanoyl-[acyl-carrier protein] <=> trans-Tetradec-2-enoyl-[acp] + H2O (R04568, EC 4.2.1.59). Catalysed by 3-hydroxyacyl-[acyl-carrier protein] dehydratase / trans-2-decenoyl-[acyl-carrier protein] isomerase: fabA; 3-hydroxyacyl-[acyl-carrier-protein] dehydratase: fabZ.
(24) trans-Tetradec-2-enoyl-[acp] <=> Tetradecanoyl-[acp]. Tetradecanoyl-[acp] + NAD+ <=> trans-Tetradec-2-enoyl-[acp] + NADH + H+ (R04966, EC 1.3.1.9). Catalysed by enoyl-[acyl-carrier protein] reductase / trans-2-enoyl-CoA reductase (NAD+): MZ182_07250.
(25) Tetradecanoyl-[acp] + Malonyl-[acyl-carrier protein] <=> 3-Oxohexadecanoyl-[acp]. Tetradecanoyl-[acp] + Malonyl-[acyl-carrier protein] <=> 3-Oxohexadecanoyl-[acp] + CO2 + Acyl-carrier protein (R04968, EC 2.3.1.179, 2.3.1.41). Catalysed by 3-oxoacyl-[acyl-carrier-protein] synthase I: MZ182_01460, fabB; 3-oxoacyl-[acyl-carrier-protein] synthase II: MZ182_01445, fabF.
(26) 3-Oxohexadecanoyl-[acp] <=> (3R)-3-Hydroxypalmitoyl-[acyl-carrier protein]. (3R)-3-Hydroxypalmitoyl-[acyl-carrier protein] + NADP+ <=> 3-Oxohexadecanoyl-[acp] + NADPH + H+ (R04543, EC 1.1.1.100). Catalysed by 3-oxoacyl-[acyl-carrier protein] reductase: MZ182_01450, MZ182_06710, fabG.
(27) (3R)-3-Hydroxypalmitoyl-[acyl-carrier protein] <=> trans-Hexadec-2-enoyl-[acp]. (3R)-3-Hydroxypalmitoyl-[acyl-carrier protein] <=> trans-Hexadec-2-enoyl-[acp] + H2O (R04544, EC 4.2.1.59). Catalysed by 3-hydroxyacyl-[acyl-carrier protein] dehydratase / trans-2-decenoyl-[acyl-carrier protein] isomerase: fabA; 3-hydroxyacyl-[acyl-carrier-protein] dehydratase: fabZ.
(28) trans-Hexadec-2-enoyl-[acp] <=> Hexadecanoyl-[acp]. Hexadecanoyl-[acp] + NAD+ <=> trans-Hexadec-2-enoyl-[acp] + NADH + H+ (R04969, EC 1.3.1.9). Catalysed by enoyl-[acyl-carrier protein] reductase / trans-2-enoyl-CoA reductase (NAD+): MZ182_07250.

[beta-Oxidation (module M00087, complete in this genome)]
(1) Palmitoyl-CoA <=> trans-Hexadec-2-enoyl-CoA. Palmitoyl-CoA + FAD <=> trans-Hexadec-2-enoyl-CoA + FADH2 (R01279, EC 1.3.99.-). Catalysed by acyl-CoA dehydrogenase: fadE (MZ182_08950), MZ182_09455.
(2) trans-Hexadec-2-enoyl-CoA <=> (S)-3-Hydroxyhexadecanoyl-CoA. (S)-3-Hydroxyhexadecanoyl-CoA <=> trans-Hexadec-2-enoyl-CoA + H2O (R04738, EC 4.2.1.17). Catalysed by 3-hydroxyacyl-CoA dehydrogenase / enoyl-CoA hydratase / 3-hydroxybutyryl-CoA epimerase: fadJ (MZ182_12355); 3-hydroxyacyl-CoA dehydrogenase / enoyl-CoA hydratase / 3-hydroxybutyryl-CoA epimerase / enoyl-CoA isomerase: fadB (MZ182_00065).
(3) (S)-3-Hydroxyhexadecanoyl-CoA <=> 3-Oxopalmitoyl-CoA. (S)-3-Hydroxyhexadecanoyl-CoA + NAD+ <=> 3-Oxopalmitoyl-CoA + NADH + H+ (R04737, EC 1.1.1.35). Catalysed by 3-hydroxyacyl-CoA dehydrogenase / enoyl-CoA hydratase / 3-hydroxybutyryl-CoA epimerase: fadJ; 3-hydroxyacyl-CoA dehydrogenase / enoyl-CoA hydratase / 3-hydroxybutyryl-CoA epimerase / enoyl-CoA isomerase: fadB.
(4) 3-Oxopalmitoyl-CoA <=> Tetradecanoyl-CoA + Acetyl-CoA. Tetradecanoyl-CoA + Acetyl-CoA <=> CoA + 3-Oxopalmitoyl-CoA (R03991, EC 2.3.1.16). Catalysed by acetyl-CoA acyltransferase: fadA (MZ182_00060), fadI (MZ182_12360).
(5) Tetradecanoyl-CoA <=> trans-Tetradec-2-enoyl-CoA. Tetradecanoyl-CoA + FAD <=> trans-Tetradec-2-enoyl-CoA + FADH2 (R03990, EC 1.3.99.-). Catalysed by acyl-CoA dehydrogenase: fadE, MZ182_09455.
(6) trans-Tetradec-2-enoyl-CoA <=> (S)-3-Hydroxytetradecanoyl-CoA. (S)-3-Hydroxytetradecanoyl-CoA <=> trans-Tetradec-2-enoyl-CoA + H2O (R04740, EC 4.2.1.17). Catalysed by 3-hydroxyacyl-CoA dehydrogenase / enoyl-CoA hydratase / 3-hydroxybutyryl-CoA epimerase: fadJ; 3-hydroxyacyl-CoA dehydrogenase / enoyl-CoA hydratase / 3-hydroxybutyryl-CoA epimerase / enoyl-CoA isomerase: fadB.
(7) (S)-3-Hydroxytetradecanoyl-CoA <=> 3-Oxotetradecanoyl-CoA. (S)-3-Hydroxytetradecanoyl-CoA + NAD+ <=> 3-Oxotetradecanoyl-CoA + NADH (R04739, EC 1.1.1.35). Catalysed by 3-hydroxyacyl-CoA dehydrogenase / enoyl-CoA hydratase / 3-hydroxybutyryl-CoA epimerase: fadJ; 3-hydroxyacyl-CoA dehydrogenase / enoyl-CoA hydratase / 3-hydroxybutyryl-CoA epimerase / enoyl-CoA isomerase: fadB.
(8) 3-Oxotetradecanoyl-CoA <=> Lauroyl-CoA + Acetyl-CoA. Lauroyl-CoA + Acetyl-CoA <=> CoA + 3-Oxotetradecanoyl-CoA (R03858, EC 2.3.1.16). Catalysed by acetyl-CoA acyltransferase: fadA, fadI.
(9) Lauroyl-CoA <=> 2-trans-Dodecenoyl-CoA. Lauroyl-CoA + FAD <=> 2-trans-Dodecenoyl-CoA + FADH2 (R03857, EC 1.3.99.-). Catalysed by acyl-CoA dehydrogenase: fadE, MZ182_09455.
(10) 2-trans-Dodecenoyl-CoA <=> (S)-3-Hydroxydodecanoyl-CoA. (S)-3-Hydroxydodecanoyl-CoA <=> 2-trans-Dodecenoyl-CoA + H2O (R04170, EC 4.2.1.17). Catalysed by 3-hydroxyacyl-CoA dehydrogenase / enoyl-CoA hydratase / 3-hydroxybutyryl-CoA epimerase: fadJ; 3-hydroxyacyl-CoA dehydrogenase / enoyl-CoA hydratase / 3-hydroxybutyryl-CoA epimerase / enoyl-CoA isomerase: fadB.
(11) (S)-3-Hydroxydodecanoyl-CoA <=> 3-Oxododecanoyl-CoA. (S)-3-Hydroxydodecanoyl-CoA + NAD+ <=> 3-Oxododecanoyl-CoA + NADH + H+ (R04741, EC 1.1.1.35). Catalysed by 3-hydroxyacyl-CoA dehydrogenase / enoyl-CoA hydratase / 3-hydroxybutyryl-CoA epimerase: fadJ; 3-hydroxyacyl-CoA dehydrogenase / enoyl-CoA hydratase / 3-hydroxybutyryl-CoA epimerase / enoyl-CoA isomerase: fadB.
(12) 3-Oxododecanoyl-CoA <=> Decanoyl-CoA + Acetyl-CoA. Decanoyl-CoA + Acetyl-CoA <=> CoA + 3-Oxododecanoyl-CoA (R04742, EC 2.3.1.16). Catalysed by acetyl-CoA acyltransferase: fadA, fadI.
(13) Decanoyl-CoA <=> trans-Dec-2-enoyl-CoA. Decanoyl-CoA + FAD <=> trans-Dec-2-enoyl-CoA + FADH2 (R04754, EC 1.3.99.-). Catalysed by acyl-CoA dehydrogenase: fadE, MZ182_09455.
(14) trans-Dec-2-enoyl-CoA <=> (S)-Hydroxydecanoyl-CoA. (S)-Hydroxydecanoyl-CoA <=> trans-Dec-2-enoyl-CoA + H2O (R04744, EC 4.2.1.17). Catalysed by 3-hydroxyacyl-CoA dehydrogenase / enoyl-CoA hydratase / 3-hydroxybutyryl-CoA epimerase: fadJ; 3-hydroxyacyl-CoA dehydrogenase / enoyl-CoA hydratase / 3-hydroxybutyryl-CoA epimerase / enoyl-CoA isomerase: fadB.
(15) (S)-Hydroxydecanoyl-CoA <=> 3-Oxodecanoyl-CoA. Reaction R04743. No gene is listed for this step.
(16) 3-Oxodecanoyl-CoA <=> Octanoyl-CoA + Acetyl-CoA. Octanoyl-CoA + Acetyl-CoA <=> CoA + 3-Oxodecanoyl-CoA (R03778, EC 2.3.1.16). Catalysed by acetyl-CoA acyltransferase: fadA, fadI.
(17) Octanoyl-CoA <=> trans-Oct-2-enoyl-CoA. Octanoyl-CoA + FAD <=> trans-Oct-2-enoyl-CoA + FADH2 (R03777, EC 1.3.99.-). Catalysed by acyl-CoA dehydrogenase: fadE, MZ182_09455.
(18) trans-Oct-2-enoyl-CoA <=> (S)-3-Hydroxyoctanoyl-CoA. (S)-3-Hydroxyoctanoyl-CoA <=> trans-Oct-2-enoyl-CoA + H2O (R04746, EC 4.2.1.17). Catalysed by 3-hydroxyacyl-CoA dehydrogenase / enoyl-CoA hydratase / 3-hydroxybutyryl-CoA epimerase: fadJ; 3-hydroxyacyl-CoA dehydrogenase / enoyl-CoA hydratase / 3-hydroxybutyryl-CoA epimerase / enoyl-CoA isomerase: fadB.
(19) (S)-3-Hydroxyoctanoyl-CoA <=> 3-Oxooctanoyl-CoA. (S)-3-Hydroxyoctanoyl-CoA + NAD+ <=> 3-Oxooctanoyl-CoA + NADH + H+ (R04745, EC 1.1.1.35). Catalysed by 3-hydroxyacyl-CoA dehydrogenase / enoyl-CoA hydratase / 3-hydroxybutyryl-CoA epimerase: fadJ; 3-hydroxyacyl-CoA dehydrogenase / enoyl-CoA hydratase / 3-hydroxybutyryl-CoA epimerase / enoyl-CoA isomerase: fadB.
(20) 3-Oxooctanoyl-CoA <=> Hexanoyl-CoA + Acetyl-CoA. Hexanoyl-CoA + Acetyl-CoA <=> CoA + 3-Oxooctanoyl-CoA (R04747, EC 2.3.1.16). Catalysed by acetyl-CoA acyltransferase: fadA, fadI.
(21) Hexanoyl-CoA <=> trans-Hex-2-enoyl-CoA. Hexanoyl-CoA + FAD <=> trans-Hex-2-enoyl-CoA + FADH2 (R04751, EC 1.3.99.-). Catalysed by acyl-CoA dehydrogenase: fadE, MZ182_09455.
(22) trans-Hex-2-enoyl-CoA <=> (S)-Hydroxyhexanoyl-CoA. (S)-Hydroxyhexanoyl-CoA <=> trans-Hex-2-enoyl-CoA + H2O (R04749, EC 4.2.1.17). Catalysed by 3-hydroxyacyl-CoA dehydrogenase / enoyl-CoA hydratase / 3-hydroxybutyryl-CoA epimerase: fadJ; 3-hydroxyacyl-CoA dehydrogenase / enoyl-CoA hydratase / 3-hydroxybutyryl-CoA epimerase / enoyl-CoA isomerase: fadB.
(23) (S)-Hydroxyhexanoyl-CoA <=> 3-Oxohexanoyl-CoA. (S)-Hydroxyhexanoyl-CoA + NAD+ <=> 3-Oxohexanoyl-CoA + NADH + H+ (R04748, EC 1.1.1.35). Catalysed by 3-hydroxyacyl-CoA dehydrogenase / enoyl-CoA hydratase / 3-hydroxybutyryl-CoA epimerase: fadJ; 3-hydroxyacyl-CoA dehydrogenase / enoyl-CoA hydratase / 3-hydroxybutyryl-CoA epimerase / enoyl-CoA isomerase: fadB.
(24) 3-Oxohexanoyl-CoA <=> Butanoyl-CoA + Acetyl-CoA. Acetyl-CoA + Butanoyl-CoA <=> CoA + 3-Oxohexanoyl-CoA (R01177, EC 2.3.1.16, 2.3.1.9). Catalysed by acetyl-CoA C-acetyltransferase: MZ182_06680; acetyl-CoA acyltransferase: fadA, fadI.
(25) Butanoyl-CoA <=> Crotonoyl-CoA. Butanoyl-CoA + FAD <=> FADH2 + Crotonoyl-CoA (R01175, EC 1.3.99.-). Catalysed by acyl-CoA dehydrogenase: fadE, MZ182_09455.
(26) Crotonoyl-CoA <=> (S)-3-Hydroxybutanoyl-CoA. (S)-3-Hydroxybutanoyl-CoA <=> Crotonoyl-CoA + H2O (R03026, EC 4.2.1.17). Catalysed by 3-hydroxyacyl-CoA dehydrogenase / enoyl-CoA hydratase / 3-hydroxybutyryl-CoA epimerase: fadJ; 3-hydroxyacyl-CoA dehydrogenase / enoyl-CoA hydratase / 3-hydroxybutyryl-CoA epimerase / enoyl-CoA isomerase: fadB.
(27) (S)-3-Hydroxybutanoyl-CoA <=> Acetoacetyl-CoA. (S)-3-Hydroxybutanoyl-CoA + NAD+ <=> Acetoacetyl-CoA + NADH + H+ (R01975, EC 1.1.1.35). Catalysed by 3-hydroxyacyl-CoA dehydrogenase / enoyl-CoA hydratase / 3-hydroxybutyryl-CoA epimerase: fadJ; 3-hydroxyacyl-CoA dehydrogenase / enoyl-CoA hydratase / 3-hydroxybutyryl-CoA epimerase / enoyl-CoA isomerase: fadB.
(28) Acetoacetyl-CoA <=> Acetyl-CoA. 2 Acetyl-CoA <=> CoA + Acetoacetyl-CoA (R00238, EC 2.3.1.16, 2.3.1.9). Catalysed by acetyl-CoA C-acetyltransferase: MZ182_06680; acetyl-CoA acyltransferase: fadA, fadI.

[Citrate cycle (TCA cycle, Krebs cycle) (module M00009, complete in this genome)]
(1) Acetyl-CoA + Oxaloacetate <=> Citrate. Citrate + CoA <=> Acetyl-CoA + H2O + Oxaloacetate (R00351, EC 2.3.3.1, 2.3.3.5). Catalysed by citrate synthase: MZ182_11405; 2-methylcitrate synthase: prpC (MZ182_18925).
(2) Citrate <=> Isocitrate. Citrate <=> cis-Aconitate + H2O (R01325, EC 4.2.1.3). Catalysed by aconitate hydratase 2 / 2-methylisocitrate dehydratase: acnB (MZ182_18080). Then: Isocitrate <=> cis-Aconitate + H2O (R01900, EC 4.2.1.3). Catalysed by aconitate hydratase 2 / 2-methylisocitrate dehydratase: acnB. Alternatively: Citrate <=> Isocitrate (R01324, EC 4.2.1.3). Catalysed by aconitate hydratase 2 / 2-methylisocitrate dehydratase: acnB.
(3) Isocitrate <=> 2-Oxoglutarate. Isocitrate + NADP+ <=> Oxalosuccinate + NADPH + H+ (R01899, EC 1.1.1.42). Catalysed by isocitrate dehydrogenase: MZ182_11180. Then: Oxalosuccinate <=> 2-Oxoglutarate + CO2 (R00268, EC 1.1.1.42). Catalysed by isocitrate dehydrogenase: MZ182_11180. Alternatively: Isocitrate + NADP+ <=> 2-Oxoglutarate + CO2 + NADPH + H+ (R00267, EC 1.1.1.42). Catalysed by isocitrate dehydrogenase: MZ182_11180. Alternatively: Isocitrate + NAD+ <=> 2-Oxoglutarate + CO2 + NADH + H+ (R00709, EC 1.1.1.41). Catalysed by isocitrate dehydrogenase (NAD+): MZ182_06135.
(4) 2-Oxoglutarate + Enzyme N6-(lipoyl)lysine => [Dihydrolipoyllysine-residue succinyltransferase] S-succinyldihydrolipoyllysine. 2-Oxoglutarate + Thiamin diphosphate <=> 3-Carboxy-1-hydroxypropyl-ThPP + CO2 (R00621, EC 1.2.4.2). Catalysed by 2-oxoglutarate dehydrogenase E1 component: sucA (MZ182_11380). Then: 3-Carboxy-1-hydroxypropyl-ThPP + Enzyme N6-(lipoyl)lysine <=> [Dihydrolipoyllysine-residue succinyltransferase] S-succinyldihydrolipoyllysine + Thiamin diphosphate (R03316, EC 1.2.4.2). Catalysed by 2-oxoglutarate dehydrogenase E1 component: sucA. Alternatively: 2-Oxoglutarate + Enzyme N6-(lipoyl)lysine <=> [Dihydrolipoyllysine-residue succinyltransferase] S-succinyldihydrolipoyllysine + CO2 (R01700, EC 1.2.4.2). Catalysed by 2-oxoglutarate dehydrogenase E1 component: sucA.
(5) [Dihydrolipoyllysine-residue succinyltransferase] S-succinyldihydrolipoyllysine => Succinyl-CoA + Enzyme N6-(dihydrolipoyl)lysine. Succinyl-CoA + Enzyme N6-(dihydrolipoyl)lysine <=> CoA + [Dihydrolipoyllysine-residue succinyltransferase] S-succinyldihydrolipoyllysine (R02570, EC 2.3.1.61). Catalysed by 2-oxoglutarate dehydrogenase E2 component (dihydrolipoamide succinyltransferase): odhB (MZ182_11375).
(6) Enzyme N6-(dihydrolipoyl)lysine <=> Enzyme N6-(lipoyl)lysine. Enzyme N6-(dihydrolipoyl)lysine + NAD+ <=> Enzyme N6-(lipoyl)lysine + NADH + H+ (R07618, EC 1.8.1.4). Catalysed by dihydrolipoyl dehydrogenase: lpdA (MZ182_18110).
(7) Succinyl-CoA <=> Succinate. ATP + Succinate + CoA <=> ADP + Orthophosphate + Succinyl-CoA (R00405, EC 6.2.1.5). Catalysed by succinyl-CoA synthetase alpha subunit: sucD (MZ182_11365); succinyl-CoA synthetase beta subunit: sucC (MZ182_11370).
(8) Succinate <=> Fumarate. Quinone + Succinate <=> Hydroquinone + Fumarate (R02164, EC 1.3.5.1). Catalysed by succinate dehydrogenase flavoprotein subunit: MZ182_18230; succinate dehydrogenase flavoprotein subunit: sdhA (MZ182_11390); succinate dehydrogenase iron-sulfur subunit: MZ182_11385; succinate dehydrogenase cytochrome b subunit: sdhC (MZ182_11400); succinate dehydrogenase membrane anchor subunit: sdhD (MZ182_11395); succinate dehydrogenase flavoprotein subunit: frdA (MZ182_01075); succinate dehydrogenase iron-sulfur subunit: MZ182_01070; succinate dehydrogenase subunit C: frdC (MZ182_01065); succinate dehydrogenase subunit D: frdD (MZ182_01060); succinate dehydrogenase iron-sulfur subunit: MZ182_18225; succinate dehydrogenase subunit C: MZ182_18235, MZ182_18240.
(9) Fumarate <=> (S)-Malate. (S)-Malate <=> Fumarate + H2O (R01082, EC 4.2.1.2). Catalysed by fumarate hydratase, class I: MZ182_01045, MZ182_09030.
(10) (S)-Malate <=> Oxaloacetate. (S)-Malate + NAD+ <=> Oxaloacetate + NADH + H+ (R00342, EC 1.1.1.37). Catalysed by malate dehydrogenase: mdh (MZ182_17140).

[Tetrahydrofolate biosynthesis, GTP => THF (module M00126, complete in this genome)]
(1) GTP <=> Formamidopyrimidine nucleoside triphosphate. GTP + H2O <=> Formamidopyrimidine nucleoside triphosphate (R00428, EC 3.5.4.16). Catalysed by GTP cyclohydrolase IA: folE (MZ182_01645).
(2) Formamidopyrimidine nucleoside triphosphate <=> 2,5-Diaminopyrimidine nucleoside triphosphate. Formamidopyrimidine nucleoside triphosphate + H2O <=> 2,5-Diaminopyrimidine nucleoside triphosphate + Formate (R05046, EC 3.5.4.16). Catalysed by GTP cyclohydrolase IA: folE.
(3) 2,5-Diaminopyrimidine nucleoside triphosphate <=> 2,5-Diamino-6-(5'-triphosphoryl-3',4'-trihydroxy-2'-oxopentyl)-amino-4-oxopyrimidine (R05048, EC 3.5.4.16). Catalysed by GTP cyclohydrolase IA: folE.
(4) 2,5-Diamino-6-(5'-triphosphoryl-3',4'-trihydroxy-2'-oxopentyl)-amino-4-oxopyrimidine <=> 7,8-Dihydroneopterin 3'-triphosphate. 7,8-Dihydroneopterin 3'-triphosphate + H2O <=> 2,5-Diamino-6-(5'-triphosphoryl-3',4'-trihydroxy-2'-oxopentyl)-amino-4-oxopyrimidine (R04639, EC 3.5.4.16). Catalysed by GTP cyclohydrolase IA: folE.
(5) 7,8-Dihydroneopterin 3'-triphosphate <=> Dihydroneopterin phosphate. Reaction R04638. No gene is listed for this step.
(6) Dihydroneopterin phosphate <=> 7,8-Dihydroneopterin. Reaction R04621. No gene is listed for this step.
Alternative to steps 5-6: 7,8-Dihydroneopterin 3'-triphosphate <=> 7,8-Dihydroneopterin. 7,8-Dihydroneopterin 3'-triphosphate + 3 H2O <=> 7,8-Dihydroneopterin + 3 Orthophosphate (R04620, EC 3.1.3.1). Catalysed by alkaline phosphatase: MZ182_16885; alkaline phosphatase D: MZ182_16990.
(7) 7,8-Dihydroneopterin <=> 6-(Hydroxymethyl)-7,8-dihydropterin. 7,8-Dihydroneopterin <=> Glycolaldehyde + 6-(Hydroxymethyl)-7,8-dihydropterin (R03504, EC 4.1.2.25). Catalysed by 7,8-dihydroneopterin aldolase/epimerase/oxygenase: folB (MZ182_05270).
(8) 6-(Hydroxymethyl)-7,8-dihydropterin <=> 6-Hydroxymethyl-7,8-dihydropterin diphosphate. ATP + 6-(Hydroxymethyl)-7,8-dihydropterin <=> AMP + 6-Hydroxymethyl-7,8-dihydropterin diphosphate (R03503, EC 2.7.6.3). Catalysed by 2-amino-4-hydroxy-6-hydroxymethyldihydropteridine diphosphokinase: folK (MZ182_05275), folK (MZ182_16725).
(9) From the product of step 7: 6-(Hydroxymethyl)-7,8-dihydropterin <=> Dihydropteroate. 6-(Hydroxymethyl)-7,8-dihydropterin + 4-Aminobenzoate <=> Dihydropteroate + H2O (R03066, EC 2.5.1.15). Catalysed by dihydropteroate synthase: folP (MZ182_15385); dihydropteroate synthase type 2: sul2 (MZ182_20710); dihydropteroate synthase type 1: sul1 (MZ182_20580), sul1 (MZ182_20625).
(10) From the product of step 8: 6-Hydroxymethyl-7,8-dihydropterin diphosphate <=> Dihydropteroate. 6-Hydroxymethyl-7,8-dihydropterin diphosphate + 4-Aminobenzoate <=> Diphosphate + Dihydropteroate (R03067, EC 2.5.1.15). Catalysed by dihydropteroate synthase: folP; dihydropteroate synthase type 2: sul2; dihydropteroate synthase type 1: sul1.
(11) Dihydropteroate <=> Dihydrofolate. ATP + Dihydropteroate + L-Glutamate <=> ADP + Orthophosphate + Dihydrofolate (R02237, EC 6.3.2.12, 6.3.2.17). Catalysed by dihydrofolate synthase / folylpolyglutamate synthase: folC (MZ182_12260).
(12) Dihydrofolate <=> Tetrahydrofolate. Tetrahydrofolate + NAD+ <=> Dihydrofolate + NADH + H+ (R00936, EC 1.5.1.3). Catalysed by dihydrofolate reductase: folA (MZ182_04610); dihydromonapterin reductase / dihydrofolate reductase: folM (MZ182_17130); dihydrofolate reductase (trimethoprim resistance protein): dfrA17 (MZ182_20565). Alternatively: Tetrahydrofolate + NADP+ <=> Dihydrofolate + NADPH + H+ (R00939, EC 1.5.1.3). Catalysed by dihydrofolate reductase: folA; dihydromonapterin reductase / dihydrofolate reductase: folM; dihydrofolate reductase (trimethoprim resistance protein): dfrA17.

[De novo purine biosynthesis, PRPP + glutamine => IMP (module M00048, complete in this genome)]
(1) 5-Phospho-alpha-D-ribose 1-diphosphate + L-Glutamine <=> 5-Phosphoribosylamine. 5-Phosphoribosylamine + Diphosphate + L-Glutamate <=> L-Glutamine + 5-Phospho-alpha-D-ribose 1-diphosphate + H2O (R01072, EC 2.4.2.14). Catalysed by amidophosphoribosyltransferase: purF (MZ182_12245).
(2) 5-Phosphoribosylamine <=> 5'-Phosphoribosylglycinamide. ATP + 5-Phosphoribosylamine + Glycine <=> ADP + Orthophosphate + 5'-Phosphoribosylglycinamide (R04144, EC 6.3.4.13). Catalysed by phosphoribosylamine---glycine ligase: purD (MZ182_18045).
(3) 5'-Phosphoribosylglycinamide <=> 5'-Phosphoribosyl-N-formylglycinamide. 10-Formyltetrahydrofolate + 5'-Phosphoribosylglycinamide <=> Tetrahydrofolate + 5'-Phosphoribosyl-N-formylglycinamide (R04325, EC 2.1.2.2). Catalysed by phosphoribosylglycinamide formyltransferase 1: purN (MZ182_07845). Alternatively: Formate + ATP + 5'-Phosphoribosylglycinamide <=> ADP + Orthophosphate + 5'-Phosphoribosyl-N-formylglycinamide (R06974, EC 6.3.1.21). Catalysed by phosphoribosylglycinamide formyltransferase 2: purT (MZ182_04715).
(4) 5'-Phosphoribosyl-N-formylglycinamide <=> 2-(Formamido)-N1-(5'-phosphoribosyl)acetamidine. ATP + 5'-Phosphoribosyl-N-formylglycinamide + L-Glutamine + H2O <=> ADP + Orthophosphate + 2-(Formamido)-N1-(5'-phosphoribosyl)acetamidine + L-Glutamate (R04463, EC 6.3.5.3). Catalysed by phosphoribosylformylglycinamidine synthase: purL (MZ182_13880).
(5) 2-(Formamido)-N1-(5'-phosphoribosyl)acetamidine <=> Aminoimidazole ribotide. ATP + 2-(Formamido)-N1-(5'-phosphoribosyl)acetamidine <=> ADP + Orthophosphate + Aminoimidazole ribotide (R04208, EC 6.3.3.1). Catalysed by phosphoribosylformylglycinamidine cyclo-ligase: purM (MZ182_07850).
(6) Aminoimidazole ribotide <=> 5-Carboxyamino-1-(5-phospho-D-ribosyl)imidazole. ATP + Aminoimidazole ribotide + HCO3- <=> ADP + Orthophosphate + 5-Carboxyamino-1-(5-phospho-D-ribosyl)imidazole (R07404, EC 6.3.4.18). Catalysed by 5-(carboxyamino)imidazole ribonucleotide synthase: purK (MZ182_04945).
(7) 5-Carboxyamino-1-(5-phospho-D-ribosyl)imidazole <=> 1-(5-Phospho-D-ribosyl)-5-amino-4-imidazolecarboxylate (R07405, EC 5.4.99.18). Catalysed by 5-(carboxyamino)imidazole ribonucleotide mutase: purE (MZ182_04950).
(8) 1-(5-Phospho-D-ribosyl)-5-amino-4-imidazolecarboxylate <=> 1-(5'-Phosphoribosyl)-5-amino-4-(N-succinocarboxamide)-imidazole. ATP + 1-(5-Phospho-D-ribosyl)-5-amino-4-imidazolecarboxylate + L-Aspartate <=> ADP + Orthophosphate + 1-(5'-Phosphoribosyl)-5-amino-4-(N-succinocarboxamide)-imidazole (R04591, EC 6.3.2.6). Catalysed by phosphoribosylaminoimidazole-succinocarboxamide synthase: MZ182_02715.
(9) 1-(5'-Phosphoribosyl)-5-amino-4-(N-succinocarboxamide)-imidazole <=> 1-(5'-Phosphoribosyl)-5-amino-4-imidazolecarboxamide. 1-(5'-Phosphoribosyl)-5-amino-4-(N-succinocarboxamide)-imidazole <=> Fumarate + 1-(5'-Phosphoribosyl)-5-amino-4-imidazolecarboxamide (R04559, EC 4.3.2.2). Catalysed by adenylosuccinate lyase: purB (MZ182_11205).
(10) 1-(5'-Phosphoribosyl)-5-amino-4-imidazolecarboxamide <=> 1-(5'-Phosphoribosyl)-5-formamido-4-imidazolecarboxamide. 10-Formyltetrahydrofolate + 1-(5'-Phosphoribosyl)-5-amino-4-imidazolecarboxamide <=> Tetrahydrofolate + 1-(5'-Phosphoribosyl)-5-formamido-4-imidazolecarboxamide (R04560, EC 2.1.2.3). Catalysed by phosphoribosylaminoimidazolecarboxamide formyltransferase / IMP cyclohydrolase: purH (MZ182_18040).
(11) 1-(5'-Phosphoribosyl)-5-formamido-4-imidazolecarboxamide <=> IMP. IMP + H2O <=> 1-(5'-Phosphoribosyl)-5-formamido-4-imidazolecarboxamide (R01127, EC 3.5.4.10). Catalysed by phosphoribosylaminoimidazolecarboxamide formyltransferase / IMP cyclohydrolase: purH.

[Pentose phosphate pathway (Pentose phosphate cycle) (module M00004, complete in this genome)]
(1) beta-D-Glucose 6-phosphate <=> D-Glucono-1,5-lactone 6-phosphate. beta-D-Glucose 6-phosphate + NADP+ <=> D-Glucono-1,5-lactone 6-phosphate + NADPH + H+ (R02736, EC 1.1.1.363, 1.1.1.49). Catalysed by glucose-6-phosphate 1-dehydrogenase: zwf (MZ182_09475). Alternatively: beta-D-Glucose 6-phosphate + NAD+ <=> D-Glucono-1,5-lactone 6-phosphate + NADH + H+ (R10907, EC 1.1.1.363). Catalysed by glucose-6-phosphate 1-dehydrogenase: zwf.
(2) D-Glucono-1,5-lactone 6-phosphate <=> 6-Phospho-D-gluconate. D-Glucono-1,5-lactone 6-phosphate + H2O <=> 6-Phospho-D-gluconate (R02035, EC 3.1.1.31). Catalysed by 6-phosphogluconolactonase: pgl (MZ182_09480).
